Pathway: Metabolic pathways - Nostoc sp. UHCC 0702 (part 4 of 4)
KEGG pathway nosu01100
Organism: Nostoc sp. UHCC 0702 (Prokaryotes > Bacteria > Cyanobacteriota > Nostoc)
The steps and any description are KEGG's general ones. This genome's genes are matched to them by orthology.
Only part of this genome's gene assignments is listed here.

Further reactions:
* Methanesulfonic acid <=> Sulfite. Methanesulfonic acid + Reduced FMN + Oxygen <=> FMN + Sulfite + H2O + Formaldehyde (R10206, EC 1.14.14.34, 1.14.14.5). Catalysed by FMN reductase: ssuE (JYQ62_00270).
* Phytyl diphosphate <=> Geranylgeranyl diphosphate. Geranylgeranyl diphosphate + 3 H+ + 3 NADPH <=> Phytyl diphosphate + 3 NADP+ (R02063, EC 1.3.1.83). Catalysed by geranylgeranyl diphosphate/geranylgeranyl-bacteriochlorophyllide a reductase: chlP (JYQ62_10130).
* 1-(5'-Phosphoribosyl)-5-amino-4-imidazolecarboxamide <=> 5-Amino-4-imidazolecarboxyamide. 1-(5'-Phosphoribosyl)-5-amino-4-imidazolecarboxamide + Diphosphate <=> 5-Amino-4-imidazolecarboxyamide + 5-Phospho-alpha-D-ribose 1-diphosphate (R04378, EC 2.4.2.7). Catalysed by adenine phosphoribosyltransferase: JYQ62_36395.
* Dimethylallyl diphosphate <=> tRNA containing 6-isopentenyladenosine. Dimethylallyl diphosphate + tRNA adenine <=> Diphosphate + tRNA containing 6-isopentenyladenosine (R01122, EC 2.5.1.75). Catalysed by tRNA dimethylallyltransferase: miaA (JYQ62_20080).
* 3-Methyl-2-oxobutanoic acid <=> L-Valine. L-Valine + H2O + NAD+ <=> 3-Methyl-2-oxobutanoic acid + Ammonia + NADH + H+ (R01434, EC 1.4.1.9). Catalysed by leucine dehydrogenase: scyB (JYQ62_22610).
* (S)-3-Methyl-2-oxopentanoic acid <=> L-Isoleucine. L-Isoleucine + NAD+ + H2O <=> (S)-3-Methyl-2-oxopentanoic acid + Ammonia + NADH + H+ (R02196, EC 1.4.1.9). Catalysed by leucine dehydrogenase: scyB.
* D-Fructose 1-phosphate <=> Glycerone phosphate. D-Fructose 1-phosphate <=> Glycerone phosphate + D-Glyceraldehyde (R02568, EC 4.1.2.13). Catalysed by fructose-bisphosphate aldolase, class II: fba; fructose-bisphosphate aldolase, class I: JYQ62_01625.
* beta-D-Glucose <=> beta-D-Glucose 6-phosphate. ATP + beta-D-Glucose <=> ADP + beta-D-Glucose 6-phosphate (R01600, EC 2.7.1.2). Catalysed by glucokinase: JYQ62_32845.
* CTP <=> CMP. CTP + H2O <=> CMP + Diphosphate (R00515, EC 3.6.1.-). Catalysed by nucleoside triphosphate pyrophosphatase: maf (JYQ62_31545).
* CMP <=> Cytidine. CMP + H2O <=> Cytidine + Orthophosphate (R00511, EC 3.1.3.5). Catalysed by 5'/3'-nucleotidase: surE; 5'-nucleotidase / UDP-sugar diphosphatase: JYQ62_10975.
* Uracil <=> Cytosine. Cytosine + H2O <=> Uracil + Ammonia (R00974, EC 3.5.4.1). Catalysed by cytosine/creatinine deaminase: JYQ62_25395.
* dUDP <=> dUMP. ATP + dUMP <=> ADP + dUDP (R02098, EC 2.7.4.9). Catalysed by dTMP kinase: JYQ62_15385.
* L-Serine <=> L-Cysteine. L-Serine + Hydrogen sulfide <=> L-Cysteine + H2O (R00891, EC 4.2.1.22). Catalysed by cystathionine beta-synthase: JYQ62_21865.
* Chitobiose <=> N-Acetyl-D-glucosamine. Chitobiose + H2O <=> 2 N-Acetyl-D-glucosamine (R00022, EC 3.2.1.52). Catalysed by beta-N-acetylhexosaminidase: nagZ (JYQ62_36020).
* Protoporphyrin <=> Magnesium protoporphyrin. ATP + Protoporphyrin + Magnesium cation + H2O <=> ADP + Orthophosphate + Magnesium protoporphyrin + 2 H+ (R03877, EC 6.6.1.1). Catalysed by magnesium chelatase subunit D: bchD (JYQ62_19225); magnesium chelatase subunit I: bchI (JYQ62_20805).
* Links NADPH + Magnesium protoporphyrin monomethyl ester and NADP+ + Divinylprotochlorophyllide. Magnesium protoporphyrin monomethyl ester + 3 NADPH + 3 H+ + 3 Oxygen <=> Divinylprotochlorophyllide + 3 NADP+ + 5 H2O (R10068, EC 1.14.13.81). Catalysed by magnesium-protoporphyrin IX monomethyl ester (oxidative) cyclase: acsF (JYQ62_05490), acsF (JYQ62_27990).
* Chlorophyllide <=> Chlorophyll a. Chlorophyllide + Phytyl diphosphate <=> Chlorophyll a + Diphosphate (R06284, EC 2.5.1.62). Catalysed by chlorophyll/bacteriochlorophyll a synthase: chlG (JYQ62_07280).
* Heme <=> Heme O. Heme + H2O + trans,trans-Farnesyl diphosphate <=> Heme O + Diphosphate (R07411, EC 2.5.1.141). Catalysed by heme o synthase: JYQ62_02870.
* Hydroxyproline <=> L-1-Pyrroline-3-hydroxy-5-carboxylate. Hydroxyproline + NAD+ <=> L-1-Pyrroline-3-hydroxy-5-carboxylate + NADH + H+ (R03291, EC 1.5.1.2). Catalysed by pyrroline-5-carboxylate reductase: proC.
* Hydroxyproline <=> L-1-Pyrroline-3-hydroxy-5-carboxylate. Hydroxyproline + NADP+ <=> L-1-Pyrroline-3-hydroxy-5-carboxylate + NADPH + H+ (R03293, EC 1.5.1.2). Catalysed by pyrroline-5-carboxylate reductase: proC.
* UMP <=> UTP. UTP + H2O <=> UMP + Diphosphate (R00662, EC 3.6.1.-). Catalysed by nucleoside triphosphate pyrophosphatase: maf.
* UMP <=> Uridine. UMP + H2O <=> Uridine + Orthophosphate (R00963, EC 3.1.3.5). Catalysed by 5'/3'-nucleotidase: surE; 5'-nucleotidase / UDP-sugar diphosphatase: JYQ62_10975.
* UMP <=> Uracil. UMP + Diphosphate <=> Uracil + 5-Phospho-alpha-D-ribose 1-diphosphate (R00966, EC 2.4.2.9). Catalysed by uracil phosphoribosyltransferase: upp (JYQ62_15760), upp (JYQ62_32625); pyrimidine operon attenuation protein / uracil phosphoribosyltransferase: pyrR (JYQ62_09975).
* Thiamin diphosphate <=> Thiamin monophosphate. Thiamin diphosphate + H2O <=> Thiamin monophosphate + Orthophosphate (R00615, EC 3.6.1.-). Catalysed by ribosome biogenesis GTPase / thiamine phosphate phosphatase: rsgA.
* Links Ubiquinol and Ubiquinone. 2 Ubiquinol + Oxygen + 4 H+ <=> 2 Ubiquinone + 2 H2O + 4 H+ (R11325, EC 7.1.1.7). Catalysed by cytochrome bd ubiquinol oxidase subunit II: cydB (JYQ62_03760).
* UDP-N-acetylmuramoyl-L-alanyl-gamma-D-glutamyl-meso-2,6-diaminopimelate <=> UDP-N-acetylmuramoyl-L-alanyl-D-glutamyl-6-carboxy-L-lysyl-D-alanyl-D-alanine. ATP + UDP-N-acetylmuramoyl-L-alanyl-gamma-D-glutamyl-meso-2,6-diaminopimelate + D-Alanyl-D-alanine <=> ADP + Orthophosphate + UDP-N-acetylmuramoyl-L-alanyl-D-glutamyl-6-carboxy-L-lysyl-D-alanyl-D-alanine (R04617, EC 6.3.2.10). Catalysed by UDP-N-acetylmuramoyl-tripeptide--D-alanyl-D-alanine ligase: JYQ62_21195.
* Undecaprenyl-diphospho-N-acetylmuramoyl-L-alanyl-D-glutamyl-meso-2,6-diaminopimeloyl-D-alanyl-D-alanine <=> Undecaprenyl-diphospho-N-acetylmuramoyl-(N-acetylglucosamine)-L-alanyl-D-glutamyl-meso-2,6-diaminopimeloyl-D-alanyl-D-alanine. Undecaprenyl-diphospho-N-acetylmuramoyl-L-alanyl-D-glutamyl-meso-2,6-diaminopimeloyl-D-alanyl-D-alanine + UDP-N-acetyl-alpha-D-glucosamine <=> Undecaprenyl-diphospho-N-acetylmuramoyl-(N-acetylglucosamine)-L-alanyl-D-glutamyl-meso-2,6-diaminopimeloyl-D-alanyl-D-alanine + UDP (R05032, EC 2.4.1.227). Catalysed by UDP-N-acetylglucosamine--N-acetylmuramyl-(pentapeptide) pyrophosphoryl-undecaprenol N-acetylglucosamine transferase: murG (JYQ62_12295).
* Sucrose <=> D-Glucose + D-Fructose. Sucrose + H2O <=> D-Fructose + D-Glucose (R00801, EC 3.2.1.20). Catalysed by alpha-glucosidase: JYQ62_30760.
* 2,5-Dioxopentanoate <=> 2-Oxoglutarate. 2,5-Dioxopentanoate + NAD+ + H2O <=> 2-Oxoglutarate + NADH + H+ (R11768, EC 1.2.1.-). Catalysed by alpha-ketoglutaric semialdehyde dehydrogenase: JYQ62_33435.
* Nicotinate D-ribonucleotide <=> Nicotinate D-ribonucleoside. Nicotinate D-ribonucleotide + H2O <=> Nicotinate D-ribonucleoside + Orthophosphate (R03346, EC 3.1.3.5). Catalysed by 5'/3'-nucleotidase: surE; 5'-nucleotidase / UDP-sugar diphosphatase: JYQ62_10975.
* NAD+ <=> NADP+. NADPH + NAD+ + H+ <=> NADP+ + NADH + H+ (R13176, EC 7.1.1.1). Catalysed by proton-translocating NAD(P)+ transhydrogenase subunit beta: JYQ62_31600.
* dGDP <=> dGTP. dGTP + Pyruvate <=> dGDP + Phosphoenolpyruvate (R01858, EC 2.7.1.40). Catalysed by pyruvate kinase: pyk.
* dGDP <=> dGMP. ATP + dGMP <=> ADP + dGDP (R02090, EC 2.7.4.8). Catalysed by guanylate kinase: gmk.
* 4-Methyl-2-oxopentanoate <=> L-Leucine. L-Leucine + H2O + NAD+ <=> 4-Methyl-2-oxopentanoate + Ammonia + NADH + H+ (R01088, EC 1.4.1.9). Catalysed by leucine dehydrogenase: scyB.
* L-Alanine <=> Pyruvate. L-Alanine + NAD+ + H2O <=> Pyruvate + Ammonia + NADH + H+ (R00396, EC 1.4.1.1). Catalysed by alanine dehydrogenase: ald (JYQ62_03745).
* D-Gluconic acid <=> 6-Phospho-D-gluconate. ATP + D-Gluconic acid <=> ADP + 6-Phospho-D-gluconate (R01737, EC 2.7.1.12). Catalysed by gluconokinase: JYQ62_09865.
* Thiamine <=> 5-(2-Hydroxyethyl)-4-methylthiazole + 4-Amino-5-hydroxymethyl-2-methylpyrimidine. Thiamine + H2O <=> 4-Amino-5-hydroxymethyl-2-methylpyrimidine + 5-(2-Hydroxyethyl)-4-methylthiazole + H+ (R02133, EC 3.5.99.2). Catalysed by thiaminase (transcriptional activator TenA): JYQ62_27890.
* 4-Amino-5-aminomethyl-2-methylpyrimidine <=> 4-Amino-5-hydroxymethyl-2-methylpyrimidine. 4-Amino-5-aminomethyl-2-methylpyrimidine + H2O <=> 4-Amino-5-hydroxymethyl-2-methylpyrimidine + Ammonia (R09993, EC 3.5.99.2). Catalysed by thiaminase (transcriptional activator TenA): JYQ62_27890.
* dTTP <=> dTMP. dTTP + H2O <=> dTMP + Diphosphate (R11323, EC 3.6.1.-). Catalysed by nucleoside triphosphate pyrophosphatase: maf.
* Thymidine <=> dTMP. dTMP + H2O <=> Thymidine + Orthophosphate (R01569, EC 3.1.3.5). Catalysed by 5'/3'-nucleotidase: surE; 5'-nucleotidase / UDP-sugar diphosphatase: JYQ62_10975.
* 7,8-Diaminononanoate <=> 8-Amino-7-(carboxyamino)nonanoate. 7,8-Diaminononanoate + CO2 <=> 8-Amino-7-(carboxyamino)nonanoate (R12933, EC 6.3.3.3). Catalysed by dethiobiotin synthetase: bioD.
* Urea <=> HCO3-. Urea + 2 H2O <=> HCO3- + 2 Ammonia (R13420, EC 3.5.1.5). Catalysed by urease subunit alpha: ureC (JYQ62_14740); urease subunit gamma: ureA (JYQ62_14785).
* HCO3- <=> CO2. HCO3- + H+ <=> CO2 + H2O (R10092, EC 4.2.1.1). Catalysed by carbonic anhydrase: JYQ62_22460.
* Starch <=> Dextrin. Starch <=> Dextrin + Maltose (R02112, EC 3.2.1.133). Catalysed by cyclomaltodextrinase / maltogenic alpha-amylase / neopullulanase: JYQ62_29235.
* Cyclomaltodextrin <=> Maltodextrin. Cyclomaltodextrin + H2O <=> Maltodextrin (R03122, EC 3.2.1.54). Catalysed by cyclomaltodextrinase / maltogenic alpha-amylase / neopullulanase: JYQ62_29235.
* Maltodextrin <=> Maltose. Maltodextrin + H2O <=> Maltose (R11262, EC 3.2.1.133). Catalysed by cyclomaltodextrinase / maltogenic alpha-amylase / neopullulanase: JYQ62_29235.
* Maltose <=> D-Glucose. Maltose + H2O <=> 2 D-Glucose (R00028, EC 3.2.1.20). Catalysed by alpha-glucosidase: JYQ62_30760.
* Maltose <=> D-Glucose. Amylose + n D-Glucose <=> n Maltose (R05196, EC 2.4.1.25). Catalysed by 4-alpha-glucanotransferase: malQ.
* Reduced FMN <=> FMN. Reduced FMN + NADP+ <=> FMN + NADPH + H+ (R05706, EC 1.5.1.38). Catalysed by FMN reductase: ssuE.
* S-(Hydroxymethyl)glutathione <=> S-Formylglutathione. S-(Hydroxymethyl)glutathione + NAD+ <=> S-Formylglutathione + NADH + H+ (R06983, EC 1.1.1.284). Catalysed by S-(hydroxymethyl)glutathione dehydrogenase / alcohol dehydrogenase: JYQ62_13055.
* S-Formylglutathione <=> Formate. S-Formylglutathione + H2O <=> Formate + Glutathione (R00527, EC 3.1.2.12). Catalysed by S-formylglutathione hydrolase: fghA (JYQ62_13040).
* Propanoate <=> Propanoyl-CoA. ATP + Propanoate + CoA <=> AMP + Diphosphate + Propanoyl-CoA (R00925, EC 6.2.1.1). Catalysed by acetyl-CoA synthetase: acs.
* Glycerone <=> Glycerone phosphate. Phosphoenolpyruvate + Glycerone <=> Pyruvate + Glycerone phosphate (R01012, EC 2.7.1.121). Catalysed by phosphoenolpyruvate---glycerone phosphotransferase subunit DhaK: dhaK (JYQ62_33705); phosphoenolpyruvate---glycerone phosphotransferase subunit DhaL: dhaL (JYQ62_19115).
* 3,4-Dihydroxymandelaldehyde <=> 3,4-Dihydroxyphenylethyleneglycol. 3,4-Dihydroxyphenylethyleneglycol + NAD+ <=> 3,4-Dihydroxymandelaldehyde + NADH + H+ (R04880, EC 1.1.1.1). Catalysed by S-(hydroxymethyl)glutathione dehydrogenase / alcohol dehydrogenase: JYQ62_13055.
* Creatinine <=> Creatine. Creatinine + H2O <=> Creatine (R01884, EC 3.5.2.10). Catalysed by creatinine amidohydrolase: JYQ62_01145.
* Creatinine <=> N-Methylhydantoin. Creatinine + H2O <=> N-Methylhydantoin + Ammonia (R02922, EC 3.5.4.21). Catalysed by cytosine/creatinine deaminase: JYQ62_25395.
* L-Glutamate 5-semialdehyde <=> L-Glutamate. L-Glutamate 5-semialdehyde + NAD+ + H2O <=> L-Glutamate + NADH + H+ (R00245, EC 1.2.1.88). Catalysed by RHH-type transcriptional regulator, proline utilization regulon repressor / proline dehydrogenase / delta 1-pyrroline-5-carboxylate dehydrogenase: pruA.
* UDP-L-arabinose <=> UDP-L-arabinofuranose (R09009, EC 5.4.99.9). Catalysed by UDP-galactopyranose mutase: glf.
* sn-Glycerol 3-phosphate <=> Glycerol. ATP + Glycerol <=> ADP + sn-Glycerol 3-phosphate (R00847, EC 2.7.1.30). Catalysed by glycerol kinase: glpK (JYQ62_15370).
* sn-Glycerol 3-phosphate <=> 1-Acyl-sn-glycerol 3-phosphate. Acyl phosphate + sn-Glycerol 3-phosphate <=> 1-Acyl-sn-glycerol 3-phosphate + Orthophosphate (R12241, EC 2.3.1.275). Catalysed by acyl phosphate:glycerol-3-phosphate acyltransferase: plsY (JYQ62_07120).
* 1,2-Diacyl-sn-glycerol <=> Phosphatidate. ATP + 1,2-Diacyl-sn-glycerol <=> ADP + Phosphatidate (R02240, EC 2.7.1.107). Catalysed by diacylglycerol kinase (ATP): JYQ62_19285.
* N-Acetyl-D-glucosamine 6-phosphate <=> D-Glucosamine 6-phosphate. N-Acetyl-D-glucosamine 6-phosphate + H2O <=> D-Glucosamine 6-phosphate + Acetate (R02059, EC 3.5.1.25). Catalysed by N-acetylglucosamine-6-phosphate deacetylase: nagA (JYQ62_18980).
* N-Acetyl-D-glucosamine 6-phosphate <=> N-Acetylmuramic acid 6-phosphate. (R)-Lactate + N-Acetyl-D-glucosamine 6-phosphate <=> N-Acetylmuramic acid 6-phosphate + H2O (R08555, EC 4.2.1.126). Catalysed by N-acetylmuramic acid 6-phosphate etherase: murQ (JYQ62_27305).
* CDP-diacylglycerol <=> Phosphatidylglycerophosphate. CDP-diacylglycerol + sn-Glycerol 3-phosphate <=> CMP + Phosphatidylglycerophosphate (R01801, EC 2.7.8.5). Catalysed by CDP-diacylglycerol---glycerol-3-phosphate 3-phosphatidyltransferase: pgsA (JYQ62_26525).
* D-Glucose 6-phosphate <=> D-Glucose. ATP + D-Glucose <=> ADP + D-Glucose 6-phosphate (R00299, EC 2.7.1.2). Catalysed by glucokinase: JYQ62_32845.
* Glutathione <=> Cys-Gly. Glutathione + H2O <=> Cys-Gly + L-Glutamate (R00494, EC 3.4.19.13). Catalysed by gamma-glutamyltranspeptidase / glutathione hydrolase: ggt (JYQ62_25180).
* Cys-Gly <=> Glycine + L-Cysteine. Cys-Gly + H2O <=> L-Cysteine + Glycine (R00899, EC 3.4.11.1). Catalysed by leucyl aminopeptidase: JYQ62_00925.
* Glutathione <=> (5-L-Glutamyl)-L-amino acid. Glutathione + L-Amino acid <=> Cys-Gly + (5-L-Glutamyl)-L-amino acid (R01262, EC 2.3.2.2). Catalysed by gamma-glutamyltranspeptidase / glutathione hydrolase: ggt.
* R-S-Glutathione <=> R-S-Cysteinylglycine. R-S-Glutathione + H2O <=> R-S-Cysteinylglycine + L-Glutamate (R03916, EC 2.3.2.2). Catalysed by gamma-glutamyltranspeptidase / glutathione hydrolase: ggt.
* R-S-Cysteinylglycine <=> S-Substituted L-cysteine. R-S-Cysteinylglycine + H2O <=> S-Substituted L-cysteine + Glycine (R04951, EC 3.4.11.1). Catalysed by leucyl aminopeptidase: JYQ62_00925.
* Glutathione disulfide <=> Glutathione. 2 Glutathione + NADP+ <=> Glutathione disulfide + NADPH + H+ (R00115, EC 1.8.1.7). Catalysed by glutathione reductase (NADPH): gorA (JYQ62_00420), gor (JYQ62_37735).
* Peptide <=> L-Proline. Peptide + H2O <=> L-Proline + Peptide (R00135, EC 3.4.11.5). Catalysed by proline iminopeptidase: pip (JYQ62_18715).
* L-Asparagine <=> L-Aspartate. ATP + L-Aspartate + L-Glutamine + H2O <=> AMP + Diphosphate + L-Asparagine + L-Glutamate (R00578, EC 6.3.5.4). Catalysed by asparagine synthase (glutamine-hydrolysing): JYQ62_02700, asnB (JYQ62_26035).
* ITP <=> IMP. ITP + H2O <=> IMP + Diphosphate (R00720, EC 3.6.1.66). Catalysed by XTP/dITP diphosphohydrolase: rdgB.
* ITP <=> IDP. ATP + IDP <=> ADP + ITP (R00722, EC 2.7.4.6). Catalysed by nucleoside-diphosphate kinase: ndk.
* Ethanol <=> Acetaldehyde. Ethanol + NAD+ <=> Acetaldehyde + NADH + H+ (R00754, EC 1.1.1.1). Catalysed by S-(hydroxymethyl)glutathione dehydrogenase / alcohol dehydrogenase: JYQ62_13055.
* D-Ribose <=> D-Ribose 5-phosphate. ATP + D-Ribose <=> ADP + D-Ribose 5-phosphate (R01051, EC 2.7.1.15). Catalysed by ribokinase: rbsK (JYQ62_25390).
* Acyl-[acyl-carrier protein] <=> trans-2,3-Dehydroacyl-[acyl-carrier protein]. Acyl-[acyl-carrier protein] + NADP+ <=> trans-2,3-Dehydroacyl-[acyl-carrier protein] + NADPH + H+ (R01404, EC 1.3.1.10). Catalysed by enoyl-[acyl-carrier protein] reductase I: fabI.
* 5-Methylcytosine <=> Thymine. 5-Methylcytosine + H2O <=> Thymine + Ammonia (R01411, EC 3.5.4.1). Catalysed by cytosine/creatinine deaminase: JYQ62_25395.
* Deoxycytidine <=> dCMP. dCMP + H2O <=> Deoxycytidine + Orthophosphate (R01664, EC 3.1.3.5). Catalysed by 5'/3'-nucleotidase: surE; 5'-nucleotidase / UDP-sugar diphosphatase: JYQ62_10975.
* (R)-S-Lactoylglutathione <=> (R)-Lactate. (R)-S-Lactoylglutathione + H2O <=> Glutathione + (R)-Lactate (R01736, EC 3.1.2.6). Catalysed by hydroxyacylglutathione hydrolase: gloB (JYQ62_32065).
* Nicotinamide-beta-riboside <=> Nicotinamide D-ribonucleotide. Nicotinamide D-ribonucleotide + H2O <=> Nicotinamide-beta-riboside + Orthophosphate (R02323, EC 3.1.3.5). Catalysed by 5'/3'-nucleotidase: surE; 5'-nucleotidase / UDP-sugar diphosphatase: JYQ62_10975.
* Deoxyuridine <=> dUMP. dUMP + H2O <=> Deoxyuridine + Orthophosphate (R02102, EC 3.1.3.5). Catalysed by 5'/3'-nucleotidase: surE; 5'-nucleotidase / UDP-sugar diphosphatase: JYQ62_10975.
* (R)-S-Lactoylglutathione <=> Methylglyoxal. (R)-S-Lactoylglutathione <=> Glutathione + Methylglyoxal (R02530, EC 4.4.1.5). Catalysed by lactoylglutathione lyase: gloA (JYQ62_06740).
* 2-Deoxy-D-ribose 5-phosphate <=> D-Glyceraldehyde 3-phosphate. 2-Deoxy-D-ribose 5-phosphate <=> D-Glyceraldehyde 3-phosphate + Acetaldehyde (R01066, EC 4.1.2.4). Catalysed by deoxyribose-phosphate aldolase: deoC (JYQ62_35480).
* 2-Deoxy-D-ribose 5-phosphate <=> Deoxyribose. 2-Deoxy-D-ribose 5-phosphate + ADP <=> Deoxyribose + ATP (R02750, EC 2.7.1.15). Catalysed by ribokinase: rbsK.
* 3-Oxoacyl-[acyl-carrier protein] <=> (3R)-3-Hydroxyacyl-[acyl-carrier protein]. (3R)-3-Hydroxyacyl-[acyl-carrier protein] + NADP+ <=> 3-Oxoacyl-[acyl-carrier protein] + NADPH + H+ (R02767, EC 1.1.1.100). Catalysed by 3-oxoacyl-[acyl-carrier protein] reductase: fabG, JYQ62_18840, JYQ62_22875.
* (3R)-3-Hydroxyacyl-[acyl-carrier protein] <=> trans-2,3-Dehydroacyl-[acyl-carrier protein]. (3R)-3-Hydroxyacyl-[acyl-carrier protein] <=> trans-2,3-Dehydroacyl-[acyl-carrier protein] + H2O (R10208, EC 4.2.1.59). Catalysed by 3-hydroxyacyl-[acyl-carrier-protein] dehydratase: fabZ.
* UDP-N-acetylmuramoyl-L-alanyl-gamma-D-glutamyl-L-lysine <=> UDPMurNAc(oyl-L-Ala-D-gamma-Glu-L-Lys-D-Ala-D-Ala). ATP + UDP-N-acetylmuramoyl-L-alanyl-gamma-D-glutamyl-L-lysine + D-Alanyl-D-alanine <=> ADP + Orthophosphate + UDPMurNAc(oyl-L-Ala-D-gamma-Glu-L-Lys-D-Ala-D-Ala) (R04573, EC 6.3.2.10). Catalysed by UDP-N-acetylmuramoyl-tripeptide--D-alanyl-D-alanine ligase: JYQ62_21195.
* MurAc(oyl-L-Ala-D-gamma-Glu-L-Lys-D-Ala-D-Ala)-diphospho-undecaprenol <=> Undecaprenyl-diphospho-N-acetylmuramoyl-(N-acetylglucosamine)-L-alanyl-gamma-D-glutamyl-L-lysyl-D-alanyl-D-alanine. MurAc(oyl-L-Ala-D-gamma-Glu-L-Lys-D-Ala-D-Ala)-diphospho-undecaprenol + UDP-N-acetyl-alpha-D-glucosamine <=> Undecaprenyl-diphospho-N-acetylmuramoyl-(N-acetylglucosamine)-L-alanyl-gamma-D-glutamyl-L-lysyl-D-alanyl-D-alanine + UDP (R05662, EC 2.4.1.227). Catalysed by UDP-N-acetylglucosamine--N-acetylmuramyl-(pentapeptide) pyrophosphoryl-undecaprenol N-acetylglucosamine transferase: murG.
* XTP <=> Xanthosine 5'-phosphate. XTP + H2O <=> Xanthosine 5'-phosphate + Diphosphate (R02720, EC 3.6.1.66). Catalysed by XTP/dITP diphosphohydrolase: rdgB.
* N-Formyl-L-aspartate <=> L-Aspartate. N-Formyl-L-aspartate + H2O <=> Formate + L-Aspartate (R00526, EC 3.5.1.15). Catalysed by aspartoacylase: JYQ62_12215.
* 3'-AMP <=> Adenosine. 3'-AMP + H2O <=> Adenosine + Orthophosphate (R01562, EC 3.1.3.6). Catalysed by 5'/3'-nucleotidase: surE.
* 3'-UMP <=> Uridine. 3'-UMP + H2O <=> Uridine + Orthophosphate (R01877, EC 3.1.3.6). Catalysed by 5'/3'-nucleotidase: surE.
* Cyanate <=> Carbamate. Cyanate + H+ + HCO3- <=> CO2 + Carbamate (R03546, EC 4.2.1.104). Catalysed by cyanate lyase: cynS (JYQ62_03275).
* Carbamate <=> Carbamoyl phosphate. ATP + Carbamate <=> ADP + Carbamoyl phosphate (R01395, EC 6.3.5.5). Catalysed by carbamoyl-phosphate synthase large subunit: carB; carbamoyl-phosphate synthase small subunit: carA.
* Glutaminyl-tRNA <=> L-Glutamyl-tRNA(Gln). Glutaminyl-tRNA + L-Glutamate + Orthophosphate + ADP <=> L-Glutamyl-tRNA(Gln) + L-Glutamine + ATP + H2O (R03905, EC 6.3.5.7). Catalysed by aspartyl-tRNA(Asn)/glutamyl-tRNA(Gln) amidotransferase subunit B: gatB (JYQ62_34230); aspartyl-tRNA(Asn)/glutamyl-tRNA(Gln) amidotransferase subunit C: gatC (JYQ62_21515).
* 3'-CMP <=> Cytidine. 3'-CMP + H2O <=> Cytidine + Orthophosphate (R02370, EC 3.1.3.6). Catalysed by 5'/3'-nucleotidase: surE.
* Selenohomocysteine <=> L-Selenomethionine. Selenohomocysteine + 5-Methyltetrahydropteroyltri-L-glutamate <=> L-Selenomethionine + Tetrahydropteroyltri-L-glutamate (R09365, EC 2.1.1.13). Catalysed by 5-methyltetrahydrofolate--homocysteine methyltransferase: metH.
* L-Selenomethionine <=> Selenomethionyl-tRNA(Met). ATP + L-Selenomethionine + tRNA(Met) <=> AMP + Diphosphate + Selenomethionyl-tRNA(Met) (R04773, EC 6.1.1.10). Catalysed by methionyl-tRNA synthetase: JYQ62_00895.
* Guanosine 3'-phosphate <=> Guanosine. Guanosine 3'-phosphate + H2O <=> Guanosine + Orthophosphate (R02148, EC 3.1.3.6). Catalysed by 5'/3'-nucleotidase: surE.
* trans-3-Chloroallyl aldehyde <=> trans-3-Chloro-2-propene-1-ol. trans-3-Chloro-2-propene-1-ol + NAD+ <=> trans-3-Chloroallyl aldehyde + NADH + H+ (R05233, EC 1.1.1.1). Catalysed by S-(hydroxymethyl)glutathione dehydrogenase / alcohol dehydrogenase: JYQ62_13055.
* cis-3-Chloroallyl aldehyde <=> cis-3-Chloro-2-propene-1-ol. cis-3-Chloro-2-propene-1-ol + NAD+ <=> cis-3-Chloroallyl aldehyde + NADH + H+ (R05234, EC 1.1.1.1). Catalysed by S-(hydroxymethyl)glutathione dehydrogenase / alcohol dehydrogenase: JYQ62_13055.
* cis-2-Chloro-4-carboxymethylenebut-2-en-1,4-olide <=> 2-Chloromaleylacetate. cis-2-Chloro-4-carboxymethylenebut-2-en-1,4-olide + H2O <=> 2-Chloromaleylacetate (R05511, EC 3.1.1.45). Catalysed by carboxymethylenebutenolidase: JYQ62_18045.
* Cobalt-precorrin 3 <=> Cobalt-precorrin 4. Cobalt-precorrin 3 + S-Adenosyl-L-methionine <=> Cobalt-precorrin 4 + S-Adenosyl-L-homocysteine (R05809, EC 2.1.1.131). Catalysed by cobalt-precorrin 5A hydrolase / cobalt-factor III methyltransferase / precorrin-3B C17-methyltransferase: cobJ.
* (R)-Lipoate <=> Lipoyl-AMP. ATP + (R)-Lipoate <=> Diphosphate + Lipoyl-AMP (R07770, EC 6.3.1.20). Catalysed by lipoate---protein ligase: JYQ62_34295.
* 4-Fluoromuconolactone <=> 2-Maleylacetate. 4-Fluoromuconolactone + H2O <=> 2-Maleylacetate + Hydrofluoric acid (R08121, EC 3.1.1.45). Catalysed by carboxymethylenebutenolidase: JYQ62_18045.
* Chlorophyll b <=> Chlorophyllide b. Chlorophyllide b + Phytyl diphosphate <=> Chlorophyll b + Diphosphate (R09067, EC 2.5.1.62). Catalysed by chlorophyll/bacteriochlorophyll a synthase: chlG.
* gamma-L-Glutamyl-L-2-aminobutyrate <=> Ophthalmate. ATP + gamma-L-Glutamyl-L-2-aminobutyrate + Glycine <=> ADP + Orthophosphate + Ophthalmate (R10994, EC 6.3.2.3). Catalysed by glutathione synthase: gshB.
* (R)-Lipoate <=> Enzyme N6-(lipoyl)lysine. ATP + (R)-Lipoate + [Lipoyl-carrier protein]-L-lysine <=> Protein N6-(lipoyl)lysine + AMP + Diphosphate (R11143, EC 6.3.1.20). Catalysed by lipoate---protein ligase: JYQ62_34295.
* Acyl-[acyl-carrier protein] <=> Acyl phosphate. Acyl-[acyl-carrier protein] + Orthophosphate <=> Acyl phosphate + Acyl-carrier protein (R12240, EC 2.3.1.274). Catalysed by phosphate acyltransferase: plsX (JYQ62_00935).
* (R)-Lipoate <=> Lipoylprotein. ATP + (R)-Lipoate + Glycine cleavage system H <=> Lipoylprotein + AMP + Diphosphate (R12433, EC 6.3.1.20). Catalysed by lipoate---protein ligase: JYQ62_34295.
* Dihydrolipoate <=> Dihydrolipoyl-AMP. ATP + Dihydrolipoate <=> Dihydrolipoyl-AMP + Diphosphate (R12434). Catalysed by lipoate---protein ligase: JYQ62_34295.

Other genes on the map:
* apcA (JYQ62_14995): allophycocyanin alpha subunit [K02092]
* apcB (JYQ62_15000): allophycocyanin beta subunit [K02093]
* apcB (JYQ62_04855): phycobilisome core component [K02097]
* JYQ62_15055: F0F1 ATP synthase subunit A [K02108]
* atpE (JYQ62_15060): F-type H+-transporting ATPase subunit c [K02110]
* atpA (JYQ62_15080): F-type H+/Na+-transporting ATPase subunit alpha [K02111; EC 7.1.2.2, 7.2.2.1]
* atpD (JYQ62_14290): F-type H+/Na+-transporting ATPase subunit beta [K02112; EC 7.1.2.2, 7.2.2.1]
* JYQ62_15085: F0F1 ATP synthase subunit gamma [K02115]
* ctaD (JYQ62_02885): cytochrome c oxidase subunit I [K02274; EC 7.1.1.9]
* ctaD (JYQ62_07345): cytochrome c oxidase subunit I [K02274; EC 7.1.1.9]
* ctaD (JYQ62_11610): cytochrome c oxidase subunit I [K02274; EC 7.1.1.9]
* JYQ62_07340: cytochrome c oxidase subunit II [K02275; EC 7.1.1.9]
* JYQ62_02890: heme-copper oxidase subunit III [K02276; EC 7.1.1.9]
* cpcA (JYQ62_29905): phycocyanin alpha chain [K02284]
* JYQ62_05110: phycobilisome linker polypeptide [K02286]
* JYQ62_05125: phycobilisome linker polypeptide [K02287]
* petD (JYQ62_24645): cytochrome b6-f complex subunit 4 [K02637]
* petG (JYQ62_08720): cytochrome b6-f complex subunit 5 [K02640]
* petL (JYQ62_05395): cytochrome b6-f complex subunit 6 [K02642]
* petM (JYQ62_32325): cytochrome b6-f complex subunit 7 [K02643]
* psaJ (JYQ62_13830): photosystem I subunit IX [K02697]
* psaK (JYQ62_16765): photosystem I subunit X [K02698]
* psaK (JYQ62_34405): photosystem I subunit X [K02698]
* psbB (JYQ62_10200): photosystem II CP47 chlorophyll apoprotein [K02704]
* psbC (JYQ62_20535): photosystem II CP43 chlorophyll apoprotein [K02705]
* psbE (JYQ62_30305): photosystem II cytochrome b559 subunit alpha [K02707]
* psbH (JYQ62_23265): photosystem II PsbH protein [K02709]
* psbU (JYQ62_07910): photosystem II PsbU protein [K02719]
* psbZ (JYQ62_29055): photosystem II PsbZ protein [K02724]
* petN (JYQ62_31645): cytochrome b6-f complex subunit 8 [K03689]
* pbpC (JYQ62_16675): penicillin-binding protein 1C [K05367; EC 2.4.99.28]
* JYQ62_34035: phycobilisome rod-core linker polypeptide [K05379]
* JYQ62_34045: chromophore lyase CpcT/CpeT [K05383]
* JYQ62_05130: HEAT repeat domain-containing protein [K05384]
* mrdA (JYQ62_35120): penicillin-binding protein 2 [K05515; EC 3.4.16.4]
* mrdA (JYQ62_35130): penicillin-binding protein 2 [K05515; EC 3.4.16.4]
* JYQ62_24830: D-alanyl-D-alanine carboxypeptidase family protein [K07260; EC 3.4.17.14]
* psb27 (JYQ62_13560): photosystem II Psb27 protein [K08902]
* psb28 (JYQ62_12750): photosystem II 13kDa protein [K08903]
* JYQ62_10510: DUF1702 family protein [K21161]

Modules complete in this genome:
* Lysine biosynthesis, DAP aminotransferase pathway, aspartate => lysine (M00527)
* Cysteine biosynthesis, serine => cysteine (M00021)
* Tryptophan biosynthesis, chorismate => tryptophan (M00023)
* Ornithine biosynthesis, glutamate => ornithine (M00028)
* De novo purine biosynthesis, PRPP + glutamine => IMP (M00048)
* Adenine ribonucleotide biosynthesis, IMP => ADP,ATP (M00049)
* Citrate cycle, first carbon oxidation, oxaloacetate => 2-oxoglutarate (M00010)
* Glycolysis, core module involving three-carbon compounds (M00002)
* PRPP biosynthesis, ribose-5P => PRPP (M00005)
* Glycolysis (Embden-Meyerhof pathway), glucose => pyruvate (M00001)
* Pentose phosphate pathway, non-oxidative phase, fructose-6P => ribose-5P (M00007)
* Proline biosynthesis, glutamate => proline (M00015)
* Coenzyme A biosynthesis, pantothenate => CoA (M00120)
* Heme biosynthesis, plants and bacteria, glutamate => heme (M00121)
* C5 isoprenoid biosynthesis, non-mevalonate pathway (M00096)
* Assimilatory sulfate reduction, sulfate => H2S (M00176)
* Cytochrome c oxidase, prokaryotes (M00155)
* Glycine cleavage system (M00621)
* UDP-Gal biosynthesis, Gal => UDP-Gal (M00554)
* Trehalose biosynthesis, D-glucose-1P => trehalose (M00565)
* F-type ATPase, prokaryotes and chloroplasts (M00157)
* Leucine biosynthesis, 2-oxoisovalerate => 2-oxoisocaproate (M00432)
* Fatty acid biosynthesis, elongation (M00083)
* Photosystem II (M00161)
* CAM (Crassulacean acid metabolism), dark (M00168)
* dTDP-L-Rha biosynthesis, Glc-1P => dTDP-L-Rha (M00793)
* Glycogen biosynthesis, glucose-1P => glycogen/starch (M00854)
* Lipoic acid biosynthesis, plants and bacteria, octanoyl-ACP => dihydrolipoyl-E2/H (M00881)
* Proline degradation, proline => glutamate (M00970)
* UDP-GlcNAc biosynthesis, prokaryotes, Fru-6P => UDP-GlcNAc (M00909)
* UDP-MurNAc biosynthesis, Fru-6P => UDP-MurNAc (M00995)
* PreQ1 biosynthesis, GTP => 7-Aminomethyl-7-deazaguanine (M00988)
* Ornithine-ammonia cycle (M00978)
* UDP-Galf biosynthesis, UDP-Glc => UDP-Galf (M01004)
* GDP-Man biosynthesis, Fru-6P => GDP-Man (M01000)
